378_genome (pavan-kumar-s/community_modelling), a genome-scale metabolic model of an organism or community that the file does not name: subsystems with one or two reactions (part 3 of 4)

1. 5,10-Methenyltetrahydrofolate 5-hydrolase(decyclizing), EC 3.5.4.9
   H2O + 5-10-Methenyltetrahydrofolate <-> H+ + 10-Formyltetrahydrofolate  (cytosol)
   Genes: NODE_4_31511_32401
Subsystem: tetrahydrofolate salvage from 5,10-methenyltetrahydrofolate

1. 3-Sulfo-L-alanine carboxy-lyase (taurine-forming), EC 4.1.1.29
   H+ + L-Cysteate -> CO2 + Taurine  (cytosol)
   Genes: NODE_1_480359_481423 or NODE_1_621284_620019
Subsystem: taurine biosynthesis I

1. Pyridoxine:oxygen oxidoreductase (deaminating), EC 1.4.3.5
   O2 + Pyridoxol -> H2O2 + Pyridoxal  (cytosol)
   Genes: NODE_1_2224309_2224950
Subsystem: vitamin B6 degradation

1. Chorismate pyruvatemutase, EC 5.4.99.5
   Chorismate -> Prephenate  (cytosol)
   Genes: NODE_1_1198132_1198902
2. L-arogenate:2-oxoglutarate aminotransferase, EC 2.6.1.79
   2-Oxoglutarate + Pretyrosine <-> L-Glutamate + Prephenate  (cytosol)
   Genes: NODE_3_565579_566754
Subsystem: L-tyrosine biosynthesis II

1. Chorismate pyruvatemutase, EC 5.4.99.5
   Chorismate -> Prephenate  (cytosol)
   Genes: NODE_1_1198132_1198902
2. L-arogenate:2-oxoglutarate aminotransferase, EC 2.6.1.79
   2-Oxoglutarate + Pretyrosine <-> L-Glutamate + Prephenate  (cytosol)
   Genes: NODE_3_565579_566754
Subsystem: L-phenylalanine biosynthesis II

1. Chorismate pyruvatemutase, EC 5.4.99.5
   Chorismate -> Prephenate  (cytosol)
   Genes: NODE_1_1198132_1198902
2. L-arogenate:2-oxoglutarate aminotransferase, EC 2.6.1.79
   2-Oxoglutarate + Pretyrosine <-> L-Glutamate + Prephenate  (cytosol)
   Genes: NODE_3_565579_566754
Subsystem: L-tyrosine biosynthesis III

1. Chorismate pyruvatemutase, EC 5.4.99.5
   Chorismate -> Prephenate  (cytosol)
   Genes: NODE_1_1198132_1198902
Subsystem: bacilysin biosynthesis

1. chorismate:L-glutamine aminotransferase, EC 2.6.1.85, 6.3.5.8
   L-Glutamine + Chorismate <-> L-Glutamate + ADC  (cytosol)
   Genes: (NODE_1_965685_964702 or NODE_1_308953_307589) and NODE_1_307457_306897
Subsystem: 4-aminobenzoate biosynthesis

1. chorismate:L-glutamine aminotransferase, EC 2.6.1.85, 6.3.5.8
   L-Glutamine + Chorismate <-> L-Glutamate + ADC  (cytosol)
   Genes: (NODE_1_965685_964702 or NODE_1_308953_307589) and NODE_1_307457_306897
Subsystem: chloramphenicol biosynthesis

1. Prephenate:NAD+ oxidoreductase(decarboxylating), EC 1.3.1.12
   NAD + Prephenate -> CO2 + NADH + p-hydroxyphenylpyruvate  (cytosol)
   Genes: NODE_1_1198132_1198902
Subsystem: 3-dimethylallyl-4-hydroxybenzoate biosynthesis

1. (R)-Lactaldehyde:NAD+ 2-oxidoreductase, EC 1.2.1.47
   H2O + NAD + D-Lactaldehyde -> 2 H+ + NADH + D-Lactate  (cytosol)
   Genes: NODE_1_2214930_2216351
2. 4-Trimethylammoniobutanal:NAD+ 1-oxidoreductase, EC 1.2.1.47
   H2O + NAD + 4-Trimethylammoniobutanal <-> 2 H+ + NADH + gamma-butyrobetaine  (cytosol)
   Genes: NODE_1_2214930_2216351
Subsystem: L-carnitine biosynthesis

1. CTP:choline-phosphate cytidylyltransferase, EC 2.7.7.15
   CTP + Phosphocholine <-> PPi + CDPcholine  (cytosol)
   Genes: NODE_3_45727_45281
2. CTP:choline-phosphate cytidylyltransferase, EC 2.7.7.15
   CTP + 2-Trimethylaminoethylphosphonate <-> PPi + CMP-2-trimethylaminoethylphosphonate  (cytosol)
   Genes: NODE_3_45727_45281
Subsystem: type IV lipoteichoic acid biosynthesis (S. pneumoniae)

1. CTP:choline-phosphate cytidylyltransferase, EC 2.7.7.15
   CTP + Phosphocholine <-> PPi + CDPcholine  (cytosol)
   Genes: NODE_3_45727_45281
2. CTP:choline-phosphate cytidylyltransferase, EC 2.7.7.15
   CTP + 2-Trimethylaminoethylphosphonate <-> PPi + CMP-2-trimethylaminoethylphosphonate  (cytosol)
   Genes: NODE_3_45727_45281
Subsystem: cell-surface glycoconjugate-linked phosphocholine biosynthesis

1. Xylitol:NADP+ 4-oxidoreductase (L-xylulose-forming), EC 1.1.1.10
   NADP + Xylitol <-> H+ + NADPH + L-Lyxulose  (cytosol)
   Genes: NODE_1_1354282_1353557
Subsystem: D-glucuronate degradation I

1. L-2-Aminoadipate:2-oxoglutarate aminotransferase, EC 2.6.1.39
   2-Oxoglutarate + L-2-Aminoadipate <-> L-Glutamate + 2-Oxoadipate  (cytosol)
   Genes: NODE_3_565579_566754
2. N6-(L-1,3-Dicarboxypropyl)-L-lysine:NAD+ oxidoreductase, EC 1.5.1.9
   H2O + NAD + Saccharopine <-> H+ + NADH + L-Glutamate + 2-Aminoadipate 6-semialdehyde  (cytosol)
   Genes: NODE_1_1294815_1295999
Subsystem: L-lysine degradation XI (mammalian)

1. L-2-Aminoadipate:2-oxoglutarate aminotransferase, EC 2.6.1.39
   2-Oxoglutarate + L-2-Aminoadipate <-> L-Glutamate + 2-Oxoadipate  (cytosol)
   Genes: NODE_3_565579_566754
Subsystem: L-lysine degradation V

1. L-2-Aminoadipate:2-oxoglutarate aminotransferase, EC 2.6.1.39
   2-Oxoglutarate + L-2-Aminoadipate <-> L-Glutamate + 2-Oxoadipate  (cytosol)
   Genes: NODE_3_565579_566754
Subsystem: L-lysine degradation II (L-pipecolate pathway)

1. S-Adenosyl-L-methionine:caffeoyl-CoA 3-O-methyltransferase, EC 2.1.1.104
   S-Adenosyl-L-methionine + Caffeoyl-CoA <-> H+ + S-Adenosyl-homocysteine + Feruloyl-CoA  (cytosol)
   Genes: NODE_3_860954_860349
2. S-adenosyl-L-methionine:caffeoyl-CoA 3-O-methyltransferase, EC 2.1.1.104
   S-Adenosyl-L-methionine + 5-Hydroxyferuloyl-CoA <-> 2 H+ + S-Adenosyl-homocysteine + Sinapoyl-CoA  (cytosol)
   Genes: NODE_3_860954_860349
Subsystem: phenylpropanoid biosynthesis

1. S-Adenosyl-L-methionine:caffeoyl-CoA 3-O-methyltransferase, EC 2.1.1.104
   S-Adenosyl-L-methionine + Caffeoyl-CoA <-> H+ + S-Adenosyl-homocysteine + Feruloyl-CoA  (cytosol)
   Genes: NODE_3_860954_860349
2. S-adenosyl-L-methionine:caffeoyl-CoA 3-O-methyltransferase, EC 2.1.1.104
   S-Adenosyl-L-methionine + 5-Hydroxyferuloyl-CoA <-> 2 H+ + S-Adenosyl-homocysteine + Sinapoyl-CoA  (cytosol)
   Genes: NODE_3_860954_860349
Subsystem: chlorogenic acid biosynthesis I

1. S-Adenosyl-L-methionine:caffeoyl-CoA 3-O-methyltransferase, EC 2.1.1.104
   S-Adenosyl-L-methionine + Caffeoyl-CoA <-> H+ + S-Adenosyl-homocysteine + Feruloyl-CoA  (cytosol)
   Genes: NODE_3_860954_860349
2. S-adenosyl-L-methionine:caffeoyl-CoA 3-O-methyltransferase, EC 2.1.1.104
   S-Adenosyl-L-methionine + 5-Hydroxyferuloyl-CoA <-> 2 H+ + S-Adenosyl-homocysteine + Sinapoyl-CoA  (cytosol)
   Genes: NODE_3_860954_860349
Subsystem: curcuminoid biosynthesis

1. S-Adenosyl-L-methionine:caffeoyl-CoA 3-O-methyltransferase, EC 2.1.1.104
   S-Adenosyl-L-methionine + Caffeoyl-CoA <-> H+ + S-Adenosyl-homocysteine + Feruloyl-CoA  (cytosol)
   Genes: NODE_3_860954_860349
2. S-adenosyl-L-methionine:caffeoyl-CoA 3-O-methyltransferase, EC 2.1.1.104
   S-Adenosyl-L-methionine + 5-Hydroxyferuloyl-CoA <-> 2 H+ + S-Adenosyl-homocysteine + Sinapoyl-CoA  (cytosol)
   Genes: NODE_3_860954_860349
Subsystem: scopoletin biosynthesis

1. S-Adenosyl-L-methionine:caffeoyl-CoA 3-O-methyltransferase, EC 2.1.1.104
   S-Adenosyl-L-methionine + Caffeoyl-CoA <-> H+ + S-Adenosyl-homocysteine + Feruloyl-CoA  (cytosol)
   Genes: NODE_3_860954_860349
2. S-adenosyl-L-methionine:caffeoyl-CoA 3-O-methyltransferase, EC 2.1.1.104
   S-Adenosyl-L-methionine + 5-Hydroxyferuloyl-CoA <-> 2 H+ + S-Adenosyl-homocysteine + Sinapoyl-CoA  (cytosol)
   Genes: NODE_3_860954_860349
Subsystem: phenylpropanoids methylation (ice plant)

1. N-Sulfo-D-glucosamine sulfohydrolase, EC 3.10.1.1
   H2O + N-Sulfo-D-glucosamine -> Sulfate + GLUM  (cytosol)
   Genes: NODE_2_884806_886104 or NODE_2_83530_82193
2. N-Sulfo-D-glucosamine sulfohydrolase, EC 3.10.1.1
   H2O + N-Sulfo-D-glucosamine -> Sulfate + beta-D-Glucosamine  (cytosol)
   Genes: NODE_2_884806_886104 or NODE_2_83530_82193
Subsystem: heparin degradation

1. N-Sulfo-D-glucosamine sulfohydrolase, EC 3.10.1.1
   H2O + N-Sulfo-D-glucosamine -> Sulfate + GLUM  (cytosol)
   Genes: NODE_2_884806_886104 or NODE_2_83530_82193
2. N-Sulfo-D-glucosamine sulfohydrolase, EC 3.10.1.1
   H2O + N-Sulfo-D-glucosamine -> Sulfate + beta-D-Glucosamine  (cytosol)
   Genes: NODE_2_884806_886104 or NODE_2_83530_82193
Subsystem: heparan sulfate degradation

1. 6-Phospho-2-dehydro-D-gluconate:NAD+ 2-oxidoreductase, EC 1.1.1.43
   NADH + 6-Phospho-2-dehydro-D-gluconate -> NAD + 6-Phospho-D-gluconate  (cytosol)
   Genes: NODE_2_686240_685308
2. 6-phospho-D-gluconate:NADP+ 2-oxidoreductase, EC 1.1.1.43
   NADPH + 6-Phospho-2-dehydro-D-gluconate -> NADP + 6-Phospho-D-gluconate  (cytosol)
   Genes: NODE_2_686240_685308
Subsystem: glucose degradation (oxidative)

1. 3,4-Dihydroxy-L-phenylalanine:2-oxoglutarate aminotransferase, EC 2.6.1.49
   2-Oxoglutarate + L-Dopa <-> L-Glutamate + 3-(3,4-Dihydroxyphenyl)pyruvate  (cytosol)
   Genes: NODE_1_2214927_2216387
Subsystem: (S)-reticuline biosynthesis II

1. retinal:NAD+ oxidoreductase, EC 1.2.1.36
   H2O + NAD + Retinal <-> 2 H+ + NADH + Tretin M  (cytosol)
   Genes: NODE_1_2214912_2216345
2. retinal:NAD+ oxidoreductase, EC 1.2.1.36
   H2O + NAD + 9-cis-Retinal <-> 2 H+ + NADH + 9-cis-Retinoic acid  (cytosol)
   Genes: NODE_1_2214912_2216345
Subsystem: retinoate biosynthesis I

1. Tryptamine:oxygen oxidoreductase(deaminating)(flavin-containing), EC 1.4.3.4, 1.4.3.9
   H2O + O2 + Tryptamine -> H2O2 + NH3 + Indoleacetaldehyde  (cytosol)
   Genes: NODE_3_172635_171583 or NODE_4_163817_164890
Subsystem: N-methyl-Δ1-pyrrolinium cation biosynthesis

1. ATP:L-fuculose 1-phosphotransferase, EC 2.7.1.51
   ATP + L-Fuculose -> H+ + ADP + L-Fuculose1-phosphate  (cytosol)
   Genes: NODE_1_1133500_1132088
2. L-Fuculose-1-phosphate lactaldehyde-lyase, EC 4.1.2.17
   L-Fuculose1-phosphate <-> Glycerone-phosphate + L-Lactaldehyde  (cytosol)
   Genes: NODE_1_1748049_1746835
Subsystem: fucose degradation

1. dTTP:alpha-D-glucose-1-phosphate thymidylyltransferase, EC 2.7.7.24
   Glucose-1-phosphate + TTP <-> PPi + dTDPglucose  (cytosol)
   Genes: NODE_1_385551_386420 or NODE_1_1635651_1634779 or NODE_3_423782_422913
2. dTDPglucose 4,6-hydro-lyase, EC 4.2.1.46
   dTDPglucose -> H2O + dTDP-4-oxo-6-deoxy-D-glucose  (cytosol)
   Genes: NODE_1_1633235_1632138 or NODE_1_1900802_1901905 or NODE_3_422858_421731
Subsystem: dTDP-D-forosamine biosynthesis

1. dTTP:alpha-D-glucose-1-phosphate thymidylyltransferase, EC 2.7.7.24
   Glucose-1-phosphate + TTP <-> PPi + dTDPglucose  (cytosol)
   Genes: NODE_1_385551_386420 or NODE_1_1635651_1634779 or NODE_3_423782_422913
2. dTDPglucose 4,6-hydro-lyase, EC 4.2.1.46
   dTDPglucose -> H2O + dTDP-4-oxo-6-deoxy-D-glucose  (cytosol)
   Genes: NODE_1_1633235_1632138 or NODE_1_1900802_1901905 or NODE_3_422858_421731
Subsystem: dTDP-3-acetamido-alpha-D-fucose biosynthesis

1. dTTP:alpha-D-glucose-1-phosphate thymidylyltransferase, EC 2.7.7.24
   Glucose-1-phosphate + TTP <-> PPi + dTDPglucose  (cytosol)
   Genes: NODE_1_385551_386420 or NODE_1_1635651_1634779 or NODE_3_423782_422913
2. dTDPglucose 4,6-hydro-lyase, EC 4.2.1.46
   dTDPglucose -> H2O + dTDP-4-oxo-6-deoxy-D-glucose  (cytosol)
   Genes: NODE_1_1633235_1632138 or NODE_1_1900802_1901905 or NODE_3_422858_421731
Subsystem: dTDP-D-olivose, dTDP-D-oliose and dTDP-D-mycarose biosynthesis

1. dTTP:alpha-D-glucose-1-phosphate thymidylyltransferase, EC 2.7.7.24
   Glucose-1-phosphate + TTP <-> PPi + dTDPglucose  (cytosol)
   Genes: NODE_1_385551_386420 or NODE_1_1635651_1634779 or NODE_3_423782_422913
2. dTDPglucose 4,6-hydro-lyase, EC 4.2.1.46
   dTDPglucose -> H2O + dTDP-4-oxo-6-deoxy-D-glucose  (cytosol)
   Genes: NODE_1_1633235_1632138 or NODE_1_1900802_1901905 or NODE_3_422858_421731
Subsystem: dTDP-L-olivose biosynthesis

1. dTTP:alpha-D-glucose-1-phosphate thymidylyltransferase, EC 2.7.7.24
   Glucose-1-phosphate + TTP <-> PPi + dTDPglucose  (cytosol)
   Genes: NODE_1_385551_386420 or NODE_1_1635651_1634779 or NODE_3_423782_422913
2. dTDPglucose 4,6-hydro-lyase, EC 4.2.1.46
   dTDPglucose -> H2O + dTDP-4-oxo-6-deoxy-D-glucose  (cytosol)
   Genes: NODE_1_1633235_1632138 or NODE_1_1900802_1901905 or NODE_3_422858_421731
Subsystem: dTDP-L-mycarose biosynthesis

1. dTTP:alpha-D-glucose-1-phosphate thymidylyltransferase, EC 2.7.7.24
   Glucose-1-phosphate + TTP <-> PPi + dTDPglucose  (cytosol)
   Genes: NODE_1_385551_386420 or NODE_1_1635651_1634779 or NODE_3_423782_422913
2. dTDPglucose 4,6-hydro-lyase, EC 4.2.1.46
   dTDPglucose -> H2O + dTDP-4-oxo-6-deoxy-D-glucose  (cytosol)
   Genes: NODE_1_1633235_1632138 or NODE_1_1900802_1901905 or NODE_3_422858_421731
Subsystem: dTDP-L-megosamine biosynthesis

1. dTTP:alpha-D-glucose-1-phosphate thymidylyltransferase, EC 2.7.7.24
   Glucose-1-phosphate + TTP <-> PPi + dTDPglucose  (cytosol)
   Genes: NODE_1_385551_386420 or NODE_1_1635651_1634779 or NODE_3_423782_422913
2. dTDPglucose 4,6-hydro-lyase, EC 4.2.1.46
   dTDPglucose -> H2O + dTDP-4-oxo-6-deoxy-D-glucose  (cytosol)
   Genes: NODE_1_1633235_1632138 or NODE_1_1900802_1901905 or NODE_3_422858_421731
Subsystem: dTDP-D-beta-fucofuranose biosynthesis

1. dTTP:alpha-D-glucose-1-phosphate thymidylyltransferase, EC 2.7.7.24
   Glucose-1-phosphate + TTP <-> PPi + dTDPglucose  (cytosol)
   Genes: NODE_1_385551_386420 or NODE_1_1635651_1634779 or NODE_3_423782_422913
2. dTDPglucose 4,6-hydro-lyase, EC 4.2.1.46
   dTDPglucose -> H2O + dTDP-4-oxo-6-deoxy-D-glucose  (cytosol)
   Genes: NODE_1_1633235_1632138 or NODE_1_1900802_1901905 or NODE_3_422858_421731
Subsystem: dTDP-6-deoxy-alpha-D-allose biosynthesis

1. dTTP:alpha-D-glucose-1-phosphate thymidylyltransferase, EC 2.7.7.24
   Glucose-1-phosphate + TTP <-> PPi + dTDPglucose  (cytosol)
   Genes: NODE_1_385551_386420 or NODE_1_1635651_1634779 or NODE_3_423782_422913
2. dTDPglucose 4,6-hydro-lyase, EC 4.2.1.46
   dTDPglucose -> H2O + dTDP-4-oxo-6-deoxy-D-glucose  (cytosol)
   Genes: NODE_1_1633235_1632138 or NODE_1_1900802_1901905 or NODE_3_422858_421731
Subsystem: dTDP-beta-L-4-epi-vancosamine biosynthesis

1. dTTP:alpha-D-glucose-1-phosphate thymidylyltransferase, EC 2.7.7.24
   Glucose-1-phosphate + TTP <-> PPi + dTDPglucose  (cytosol)
   Genes: NODE_1_385551_386420 or NODE_1_1635651_1634779 or NODE_3_423782_422913
2. dTDPglucose 4,6-hydro-lyase, EC 4.2.1.46
   dTDPglucose -> H2O + dTDP-4-oxo-6-deoxy-D-glucose  (cytosol)
   Genes: NODE_1_1633235_1632138 or NODE_1_1900802_1901905 or NODE_3_422858_421731
Subsystem: dTDP-beta-L-digitoxose biosynthesis

1. dTTP:alpha-D-glucose-1-phosphate thymidylyltransferase, EC 2.7.7.24
   Glucose-1-phosphate + TTP <-> PPi + dTDPglucose  (cytosol)
   Genes: NODE_1_385551_386420 or NODE_1_1635651_1634779 or NODE_3_423782_422913
2. dTDPglucose 4,6-hydro-lyase, EC 4.2.1.46
   dTDPglucose -> H2O + dTDP-4-oxo-6-deoxy-D-glucose  (cytosol)
   Genes: NODE_1_1633235_1632138 or NODE_1_1900802_1901905 or NODE_3_422858_421731
Subsystem: dTDP-D-ravidosamine and dTDP-4-acetyl-D-ravidosamine biosynthesis

1. (1S,2R)-1-C-(indol-3-yl)glycerol 3-phosphate D-glyceraldehyde-3-phosphate-lyase, EC 4.2.1.20
   Indoleglycerol phosphate <-> indol + Glyceraldehyde3-phosphate  (cytosol)
   Genes: NODE_1_304227_303499 and NODE_1_310140_308992
Subsystem: DIBOA-glucoside biosynthesis

1. glutarate-semialdehyde:NAD+ oxidoreductase, EC 1.2.1.20
   H2O + NAD + 5-Oxopentanoate <-> 2 H+ + NADH + Glutarate  (cytosol)
   Genes: NODE_1_2214897_2216339
Subsystem: L-lysine degradation III

1. Glutaryl-CoA:(acceptor) 2,3-oxidoreductase (decarboxylating), EC 1.3.8.6
   H+ + FAD + Glutaryl-CoA -> CO2 + Crotonyl-CoA + FADH2  (cytosol)
   Genes: NODE_2_441663_439882
Subsystem: glutaryl-CoA degradation

1. Phenylacetaldehyde:NAD+ oxidoreductase, EC 1.2.1.39
   H2O + NAD + alpha-Tolualdehyde <-> H+ + NADH + PACT  (cytosol)
   Genes: NODE_1_2214894_2216333
Subsystem: phenylethylamine degradation II

1. Phenylacetaldehyde:NAD+ oxidoreductase, EC 1.2.1.39
   H2O + NAD + alpha-Tolualdehyde <-> H+ + NADH + PACT  (cytosol)
   Genes: NODE_1_2214894_2216333
Subsystem: styrene degradation

1. Phenylacetaldehyde:NAD+ oxidoreductase, EC 1.2.1.39
   H2O + NAD + alpha-Tolualdehyde <-> H+ + NADH + PACT  (cytosol)
   Genes: NODE_1_2214894_2216333
Subsystem: phenylethanol degradation

1. Phenylacetate:CoA ligase, EC 6.2.1.30, 6.2.1.21
   ATP + CoA + PACT -> 2 H+ + AMP + PPi + Phenylacetyl-CoA  (cytosol)
   Genes: NODE_1_987750_986473 or NODE_1_1182376_1183644
Subsystem: phenylacetate degradation I (aerobic)

1. Phenylacetate:CoA ligase, EC 6.2.1.30, 6.2.1.21
   ATP + CoA + PACT -> 2 H+ + AMP + PPi + Phenylacetyl-CoA  (cytosol)
   Genes: NODE_1_987750_986473 or NODE_1_1182376_1183644
Subsystem: phenylacetate degradation II (anaerobic)

1. Phenylacetate:CoA ligase, EC 6.2.1.30, 6.2.1.21
   ATP + CoA + PACT -> 2 H+ + AMP + PPi + Phenylacetyl-CoA  (cytosol)
   Genes: NODE_1_987750_986473 or NODE_1_1182376_1183644
Subsystem: penicillin G and penicillin V biosynthesis

1. p-cumic alcohol:NAD+ oxidoreductase, EC 1.2.1.8
   H2O + NAD + Betaine aldehyde -> 2 H+ + NADH + BET  (cytosol)
   Genes: NODE_1_2214912_2216345
2. p-Cumic alcohol:NADP+ oxidoreductase, EC 1.2.1.8
   H2O + NADP + Betaine aldehyde <-> 2 H+ + NADPH + BET  (cytosol)
   Genes: NODE_1_2214912_2216345
Subsystem: glycine betaine biosynthesis I (Gram-negative bacteria)

1. p-cumic alcohol:NAD+ oxidoreductase, EC 1.2.1.8
   H2O + NAD + Betaine aldehyde -> 2 H+ + NADH + BET  (cytosol)
   Genes: NODE_1_2214912_2216345
2. p-Cumic alcohol:NADP+ oxidoreductase, EC 1.2.1.8
   H2O + NADP + Betaine aldehyde <-> 2 H+ + NADPH + BET  (cytosol)
   Genes: NODE_1_2214912_2216345
Subsystem: choline degradation I

1. p-cumic alcohol:NAD+ oxidoreductase, EC 1.2.1.8
   H2O + NAD + Betaine aldehyde -> 2 H+ + NADH + BET  (cytosol)
   Genes: NODE_1_2214912_2216345
2. p-Cumic alcohol:NADP+ oxidoreductase, EC 1.2.1.8
   H2O + NADP + Betaine aldehyde <-> 2 H+ + NADPH + BET  (cytosol)
   Genes: NODE_1_2214912_2216345
Subsystem: glycine betaine biosynthesis III (plants)

1. p-cumic alcohol:NAD+ oxidoreductase, EC 1.2.1.8
   H2O + NAD + Betaine aldehyde -> 2 H+ + NADH + BET  (cytosol)
   Genes: NODE_1_2214912_2216345
2. p-Cumic alcohol:NADP+ oxidoreductase, EC 1.2.1.8
   H2O + NADP + Betaine aldehyde <-> 2 H+ + NADPH + BET  (cytosol)
   Genes: NODE_1_2214912_2216345
Subsystem: glycine betaine biosynthesis II (Gram-positive bacteria)

1. p-cumic alcohol:NAD+ oxidoreductase, EC 1.2.1.8
   H2O + NAD + Betaine aldehyde -> 2 H+ + NADH + BET  (cytosol)
   Genes: NODE_1_2214912_2216345
2. p-Cumic alcohol:NADP+ oxidoreductase, EC 1.2.1.8
   H2O + NADP + Betaine aldehyde <-> 2 H+ + NADPH + BET  (cytosol)
   Genes: NODE_1_2214912_2216345
Subsystem: beta-alanine biosynthesis IV

1. 2-Hydroxymuconate semialdehyde:NAD+ 6-oxidoreductase, EC 1.2.1.85
   H2O + NAD + 2-Hydroxymuconic semialdehyde <-> 2 H+ + NADH + 2-Hydroxymuconate  (cytosol)
   Genes: NODE_1_2214912_2216345
Subsystem: catechol degradation to 2-hydroxypentadienoate II

1. 2-Hydroxymuconate semialdehyde:NAD+ 6-oxidoreductase, EC 1.2.1.85
   H2O + NAD + 2-Hydroxymuconic semialdehyde <-> 2 H+ + NADH + 2-Hydroxymuconate  (cytosol)
   Genes: NODE_1_2214912_2216345
Subsystem: protocatechuate degradation III (para-cleavage pathway)

1. 2-Hydroxymuconate semialdehyde:NAD+ 6-oxidoreductase, EC 1.2.1.85
   H2O + NAD + 2-Hydroxymuconic semialdehyde <-> 2 H+ + NADH + 2-Hydroxymuconate  (cytosol)
   Genes: NODE_1_2214912_2216345
Subsystem: 4-amino-3-hydroxybenzoate degradation

1. 2-Hydroxymuconate semialdehyde:NAD+ 6-oxidoreductase, EC 1.2.1.85
   H2O + NAD + 2-Hydroxymuconic semialdehyde <-> 2 H+ + NADH + 2-Hydroxymuconate  (cytosol)
   Genes: NODE_1_2214912_2216345
Subsystem: 2,3-dihydroxybenzoate degradation

1. Hg:NADP+ oxidoreductase, EC 1.16.1.1
   H+ + NADPH + Hg2+ -> NADP + Hg  (cytosol)
   Genes: NODE_1_475430_474087
Subsystem: phenylmercury acetate degradation

1. salicylaldehyde:NAD+ oxidoreductase, EC 1.2.1.65
   H2O + NAD + Salicylaldehyde <-> 2 H+ + NADH + SALC  (cytosol)
   Genes: NODE_1_2214930_2216351
Subsystem: naphthalene degradation (aerobic)

1. salicylaldehyde:NAD+ oxidoreductase, EC 1.2.1.65
   H2O + NAD + Salicylaldehyde <-> 2 H+ + NADH + SALC  (cytosol)
   Genes: NODE_1_2214930_2216351
Subsystem: carbaryl degradation

1. D-Galactonate hydro-lyase, EC 4.2.1.140, 4.2.1.6
   D-Galactonate -> H2O + 2-Dehydro-3-deoxy-D-galactonate  (cytosol)
   Genes: NODE_1_2197994_2196150 or NODE_3_61205_62917
Subsystem: D-galactonate degradation

1. 2-Dehydro-3-deoxy-D-arabino-heptonate 7-phosphate phosphate-lyase (cyclyzing), EC 4.2.3.4, 4.6.1.3
   DAHP -> Phosphate + 5-Dehydroquinate  (cytosol)
   Genes: NODE_2_176085_175027
Subsystem: 3-dehydroquinate biosynthesis I

1. S-Adenosyl-L-homocysteine:N-acetylserotonin O-methyltransferase, EC 2.1.1.4
   S-Adenosyl-L-methionine + N-Acetylserotonin <-> H+ + S-Adenosyl-homocysteine + Melatonin  (cytosol)
   Genes: NODE_1_1688575_1689726
2. S-Adenosyl-L-methionine:N-acetylserotonin O-methyltransferase, EC 2.1.1.4
   S-Adenosyl-L-methionine + 5-Hydroxyindoleacetate <-> H+ + S-Adenosyl-homocysteine + 5-Methoxyindoleacetate  (cytosol)
   Genes: NODE_1_1688575_1689726
Subsystem: serotonin and melatonin biosynthesis

1. ATP:6-deoxy-L-galactose 1-phosphotransferase, EC 2.7.1.52
   ATP + L-Fucose -> H+ + ADP + L-Fucose 1-phosphate  (cytosol)
   Genes: NODE_1_1458281_1455447
Subsystem: GDP-L-fucose biosynthesis II (from L-fucose)

1. 4-Guanidinobutanal:NAD+ 1-oxidoreductase, EC 1.2.1.54
   H2O + NAD + 4-Guanidinobutanal <-> 2 H+ + NADH + 4-Guanidinobutanoate  (cytosol)
   Genes: NODE_1_2214912_2216345
Subsystem: L-arginine degradation VIII (arginine oxidase pathway)

1. 4-Guanidinobutanal:NAD+ 1-oxidoreductase, EC 1.2.1.54
   H2O + NAD + 4-Guanidinobutanal <-> 2 H+ + NADH + 4-Guanidinobutanoate  (cytosol)
   Genes: NODE_1_2214912_2216345
2. L-arginine:pyruvate aminotransferase, EC 2.6.1.84
   Pyruvate + L-Arginine <-> L-Alanine + 2-Oxo-5-guanidinopentanoate  (cytosol)
   Genes: NODE_3_565582_566739
Subsystem: L-arginine degradation IX (arginine:pyruvate transaminase pathway)

1. 7,8-Diaminononanoate:carbon-dioxide cyclo-ligase, EC 6.3.3.3
   CO2 + ATP + 7-8-Diaminononanoate -> 3 H+ + ADP + Phosphate + Dethiobiotin  (cytosol)
   Genes: NODE_1_2010802_2011392
2. Dethiobiotin:sulfur sulfurtransferase, EC 2.8.1.6
   2 S-Adenosyl-L-methionine + Dethiobiotin + 2 Reducedferredoxin + S -> 2 L-Methionine + BIOT + 2 Oxidizedferredoxin + 2 5'-Deoxyadenosine  (cytosol)
   Genes: NODE_1_2005637_2006548
Subsystem: biotin biosynthesis from 8-amino-7-oxononanoate II

1. 7,8-Diaminononanoate:carbon-dioxide cyclo-ligase, EC 6.3.3.3
   CO2 + ATP + 7-8-Diaminononanoate -> 3 H+ + ADP + Phosphate + Dethiobiotin  (cytosol)
   Genes: NODE_1_2010802_2011392
2. Dethiobiotin:sulfur sulfurtransferase, EC 2.8.1.6
   2 S-Adenosyl-L-methionine + Dethiobiotin + 2 Reducedferredoxin + S -> 2 L-Methionine + BIOT + 2 Oxidizedferredoxin + 2 5'-Deoxyadenosine  (cytosol)
   Genes: NODE_1_2005637_2006548
Subsystem: biotin biosynthesis from 8-amino-7-oxononanoate III

1. 6-Carboxyhyxanoate:CoA ligase (AMP-forming), EC 6.2.1.14
   ATP + CoA + Pimelate -> H+ + AMP + PPi + Pimeloyl-CoA  (cytosol)
   Genes: NODE_1_1871325_1869286
2. 6-Carboxyhexanoyl-CoA:L-alanine C-carboxyhexanoyltransferase (decarboxylating), EC 2.3.1.47
   H+ + L-Alanine + Pimeloyl-CoA -> CO2 + CoA + 8-Amino-7-oxononanoate  (cytosol)
   Genes: NODE_1_1046111_1047277 or NODE_1_1965325_1966440
Subsystem: 8-amino-7-oxononanoate biosynthesis III

1. 6-Carboxyhexanoyl-CoA:L-alanine C-carboxyhexanoyltransferase (decarboxylating), EC 2.3.1.47
   H+ + L-Alanine + Pimeloyl-CoA -> CO2 + CoA + 8-Amino-7-oxononanoate  (cytosol)
   Genes: NODE_1_1046111_1047277 or NODE_1_1965325_1966440
Subsystem: 8-amino-7-oxononanoate biosynthesis II

1. 2-methyl-4-amino-5-hydroxymethylpyrimidine-diphosphate:4-methyl-5-(2-phosphoethyl)-thiazole 2-methyl-4-aminopyridine-5-methenyltransferase, EC 2.5.1.3
   4-Methyl-5--2-phosphoethyl-thiazole + 4-Amino-2-methyl-5-diphosphomethylpyrimidine -> PPi + Thiamine phosphate  (cytosol)
   Genes: NODE_1_827033_826416
2. thiamine-phosphate diphosphorylase, EC 2.5.1.3
   H+ + 4-Amino-2-methyl-5-diphosphomethylpyrimidine + 2-(2-Carboxy-4-methylthiazol-5-yl)ethyl phosphate -> CO2 + PPi + Thiamine phosphate  (cytosol)
   Genes: NODE_1_827033_826416
Subsystem: thiamine diphosphate biosynthesis II (Bacillus)

1. 2-methyl-4-amino-5-hydroxymethylpyrimidine-diphosphate:4-methyl-5-(2-phosphoethyl)-thiazole 2-methyl-4-aminopyridine-5-methenyltransferase, EC 2.5.1.3
   4-Methyl-5--2-phosphoethyl-thiazole + 4-Amino-2-methyl-5-diphosphomethylpyrimidine -> PPi + Thiamine phosphate  (cytosol)
   Genes: NODE_1_827033_826416
2. thiamine-phosphate diphosphorylase, EC 2.5.1.3
   H+ + 4-Amino-2-methyl-5-diphosphomethylpyrimidine + 2-(2-Carboxy-4-methylthiazol-5-yl)ethyl phosphate -> CO2 + PPi + Thiamine phosphate  (cytosol)
   Genes: NODE_1_827033_826416
Subsystem: thiamine diphosphate biosynthesis I (E. coli)

1. 2-methyl-4-amino-5-hydroxymethylpyrimidine-diphosphate:4-methyl-5-(2-phosphoethyl)-thiazole 2-methyl-4-aminopyridine-5-methenyltransferase, EC 2.5.1.3
   4-Methyl-5--2-phosphoethyl-thiazole + 4-Amino-2-methyl-5-diphosphomethylpyrimidine -> PPi + Thiamine phosphate  (cytosol)
   Genes: NODE_1_827033_826416
2. thiamine-phosphate diphosphorylase, EC 2.5.1.3
   H+ + 4-Amino-2-methyl-5-diphosphomethylpyrimidine + 2-(2-Carboxy-4-methylthiazol-5-yl)ethyl phosphate -> CO2 + PPi + Thiamine phosphate  (cytosol)
   Genes: NODE_1_827033_826416
Subsystem: thiamine diphosphate biosynthesis III (Staphylococcus)

1. 2-methyl-4-amino-5-hydroxymethylpyrimidine-diphosphate:4-methyl-5-(2-phosphoethyl)-thiazole 2-methyl-4-aminopyridine-5-methenyltransferase, EC 2.5.1.3
   4-Methyl-5--2-phosphoethyl-thiazole + 4-Amino-2-methyl-5-diphosphomethylpyrimidine -> PPi + Thiamine phosphate  (cytosol)
   Genes: NODE_1_827033_826416
2. thiamine-phosphate diphosphorylase, EC 2.5.1.3
   H+ + 4-Amino-2-methyl-5-diphosphomethylpyrimidine + 2-(2-Carboxy-4-methylthiazol-5-yl)ethyl phosphate -> CO2 + PPi + Thiamine phosphate  (cytosol)
   Genes: NODE_1_827033_826416
Subsystem: thiamine diphosphate biosynthesis IV (eukaryotes)

1. 2-methyl-4-amino-5-hydroxymethylpyrimidine-diphosphate:4-methyl-5-(2-phosphoethyl)-thiazole 2-methyl-4-aminopyridine-5-methenyltransferase, EC 2.5.1.3
   4-Methyl-5--2-phosphoethyl-thiazole + 4-Amino-2-methyl-5-diphosphomethylpyrimidine -> PPi + Thiamine phosphate  (cytosol)
   Genes: NODE_1_827033_826416
2. thiamine-phosphate diphosphorylase, EC 2.5.1.3
   H+ + 4-Amino-2-methyl-5-diphosphomethylpyrimidine + 2-(2-Carboxy-4-methylthiazol-5-yl)ethyl phosphate -> CO2 + PPi + Thiamine phosphate  (cytosol)
   Genes: NODE_1_827033_826416
Subsystem: thiamine salvage IV (yeast)

1. 2-methyl-4-amino-5-hydroxymethylpyrimidine-diphosphate:4-methyl-5-(2-phosphoethyl)-thiazole 2-methyl-4-aminopyridine-5-methenyltransferase, EC 2.5.1.3
   4-Methyl-5--2-phosphoethyl-thiazole + 4-Amino-2-methyl-5-diphosphomethylpyrimidine -> PPi + Thiamine phosphate  (cytosol)
   Genes: NODE_1_827033_826416
2. thiamine-phosphate diphosphorylase, EC 2.5.1.3
   H+ + 4-Amino-2-methyl-5-diphosphomethylpyrimidine + 2-(2-Carboxy-4-methylthiazol-5-yl)ethyl phosphate -> CO2 + PPi + Thiamine phosphate  (cytosol)
   Genes: NODE_1_827033_826416
Subsystem: thiamine formation from pyrithiamine and oxythiamine (yeast)

1. ATP:D-tagatose-6-phosphate 1-phosphotransferase, EC 2.7.1.11
   ATP + D-Tagatose 6-phosphate -> H+ + ADP + D-Tagatose 1,6-biphosphate  (cytosol)
   Genes: NODE_2_537455_536445 or NODE_2_38647_37733 or NODE_3_300168_299251
Subsystem: galactitol degradation

1. ATP:D-tagatose-6-phosphate 1-phosphotransferase, EC 2.7.1.11
   ATP + D-Tagatose 6-phosphate -> H+ + ADP + D-Tagatose 1,6-biphosphate  (cytosol)
   Genes: NODE_2_537455_536445 or NODE_2_38647_37733 or NODE_3_300168_299251
Subsystem: lactose and galactose degradation I

1. ATP:D-tagatose-6-phosphate 1-phosphotransferase, EC 2.7.1.11
   ATP + D-Tagatose 6-phosphate -> H+ + ADP + D-Tagatose 1,6-biphosphate  (cytosol)
   Genes: NODE_2_537455_536445 or NODE_2_38647_37733 or NODE_3_300168_299251
Subsystem: fructose degradation

1. phosphoenolpyruvate:D-arabinose-5-phosphate C-(1-carboxyvinyl)transferase (phosphate-hydrolysing, 2-carboxy-2-oxoethyl-forming), EC 2.5.1.55, 4.1.2.16
   H2O + Phosphoenolpyruvate + D-Arabinose5-phosphate -> Phosphate + 3-Deoxy-D-manno-octulosonate8-phosphate  (cytosol)
   Genes: NODE_4_136098_135400
2. CTP:3-deoxy-D-manno-octulosonate cytidylyltransferase, EC 2.7.7.38
   CTP + KDO -> H+ + PPi + CMP-KDO  (cytosol)
   Genes: NODE_1_1510526_1511263
Subsystem: CMP-3-deoxy-D-manno-octulosonate biosynthesis

1. phosphoenolpyruvate:D-arabinose-5-phosphate C-(1-carboxyvinyl)transferase (phosphate-hydrolysing, 2-carboxy-2-oxoethyl-forming), EC 2.5.1.55, 4.1.2.16
   H2O + Phosphoenolpyruvate + D-Arabinose5-phosphate -> Phosphate + 3-Deoxy-D-manno-octulosonate8-phosphate  (cytosol)
   Genes: NODE_4_136098_135400
Subsystem: CMP-8-amino-3,8-dideoxy-D-manno-octulosonate biosynthesis

1. L-glutamate 5-semialdehyde dehydratase (spontaneous)
   L-Glutamate5-semialdehyde -> H+ + H2O + 1-Pyrroline-5-carboxylate  (cytosol)
Subsystem: indolmycin biosynthesis

1. myo-inositol-hexakisphosphate 4-phosphohydrolase, EC 3.1.3.26
   H2O + Phytate -> H+ + Phosphate + Inositol 1,2,3,5,6-pentakisphosphate  (cytosol)
   Genes: NODE_3_109613_111358
2. myo-inositol-hexakisphosphate 4-phosphohydrolase, EC 3.1.3.26
   H2O + Phytate -> 6 H+ + Phosphate + (1R,2R,3S,4R,5S,6S)-6-hydroxycyclohexane-1,2,3,4,5-pentayl pentakis(phosphate)  (cytosol)
   Genes: NODE_3_109613_111358
Subsystem: phytate degradation I

1. myo-inositol-hexakisphosphate 4-phosphohydrolase, EC 3.1.3.26
   H2O + Phytate -> H+ + Phosphate + Inositol 1,2,3,5,6-pentakisphosphate  (cytosol)
   Genes: NODE_3_109613_111358
Subsystem: phytate degradation II

1. myo-inositol-hexakisphosphate 4-phosphohydrolase, EC 3.1.3.26
   H2O + Phytate -> H+ + Phosphate + Inositol 1,2,3,5,6-pentakisphosphate  (cytosol)
   Genes: NODE_3_109613_111358
Subsystem: D-myo-inositol (1,3,4)-trisphosphate biosynthesis

1. 4-Deoxy-beta-D-gluc-4-enuronosyl-(1,3)-N-acetyl-D-galactosamine-6-sulfate 6-sulfohydrolase, EC 3.1.6.10
   H2O + 4-Deoxy-beta-D-gluc-4-enuronosyl-(1,3)-N-acetyl-D-galactosamine 6-sulfate -> H+ + Sulfate + 4-Deoxy-beta-D-gluc-4-enuronosyl-(1,3)-N-acetyl-D-galactosamine  (cytosol)
   Genes: NODE_1_651659_650484
Subsystem: chondroitin sulfate degradation I (bacterial)

1. 2-Aminomuconate semialdehyde:NAD+ 6-oxidoreductase, EC 1.2.1.32
   H2O + NAD + 2-Aminomuconate semialdehyde <-> 3 H+ + NADH + o-Aminomuconate  (cytosol)
   Genes: NODE_1_2214912_2216345
2. 2-hydroxy-5-methyl-cis,cis-muconic semialdehyde:NAD+ 6-oxidoreductase, EC 1.2.1.32
   H2O + NAD + 2-Hydroxy-5-methyl-cis,cis-muconic semialdehyde <-> 2 H+ + NADH + 2-Hydroxy-5-methyl-cis,cis-muconate  (cytosol)
   Genes: NODE_1_2214912_2216345
Subsystem: 4-nitrotoluene degradation II

1. 2-Aminomuconate semialdehyde:NAD+ 6-oxidoreductase, EC 1.2.1.32
   H2O + NAD + 2-Aminomuconate semialdehyde <-> 3 H+ + NADH + o-Aminomuconate  (cytosol)
   Genes: NODE_1_2214912_2216345
2. 2-hydroxy-5-methyl-cis,cis-muconic semialdehyde:NAD+ 6-oxidoreductase, EC 1.2.1.32
   H2O + NAD + 2-Hydroxy-5-methyl-cis,cis-muconic semialdehyde <-> 2 H+ + NADH + 2-Hydroxy-5-methyl-cis,cis-muconate  (cytosol)
   Genes: NODE_1_2214912_2216345
Subsystem: 4-chloronitrobenzene degradation

1. 2-Aminomuconate semialdehyde:NAD+ 6-oxidoreductase, EC 1.2.1.32
   H2O + NAD + 2-Aminomuconate semialdehyde <-> 3 H+ + NADH + o-Aminomuconate  (cytosol)
   Genes: NODE_1_2214912_2216345
2. 2-hydroxy-5-methyl-cis,cis-muconic semialdehyde:NAD+ 6-oxidoreductase, EC 1.2.1.32
   H2O + NAD + 2-Hydroxy-5-methyl-cis,cis-muconic semialdehyde <-> 2 H+ + NADH + 2-Hydroxy-5-methyl-cis,cis-muconate  (cytosol)
   Genes: NODE_1_2214912_2216345
Subsystem: 2-amino-3-carboxymuconate semialdehyde degradation to glutaryl-CoA

1. 2-Aminomuconate semialdehyde:NAD+ 6-oxidoreductase, EC 1.2.1.32
   H2O + NAD + 2-Aminomuconate semialdehyde <-> 3 H+ + NADH + o-Aminomuconate  (cytosol)
   Genes: NODE_1_2214912_2216345
2. 2-hydroxy-5-methyl-cis,cis-muconic semialdehyde:NAD+ 6-oxidoreductase, EC 1.2.1.32
   H2O + NAD + 2-Hydroxy-5-methyl-cis,cis-muconic semialdehyde <-> 2 H+ + NADH + 2-Hydroxy-5-methyl-cis,cis-muconate  (cytosol)
   Genes: NODE_1_2214912_2216345
Subsystem: 2-amino-3-carboxymuconate semialdehyde degradation to 2-hydroxypentadienoate

1. 2-Aminomuconate semialdehyde:NAD+ 6-oxidoreductase, EC 1.2.1.32
   H2O + NAD + 2-Aminomuconate semialdehyde <-> 3 H+ + NADH + o-Aminomuconate  (cytosol)
   Genes: NODE_1_2214912_2216345
2. 2-hydroxy-5-methyl-cis,cis-muconic semialdehyde:NAD+ 6-oxidoreductase, EC 1.2.1.32
   H2O + NAD + 2-Hydroxy-5-methyl-cis,cis-muconic semialdehyde <-> 2 H+ + NADH + 2-Hydroxy-5-methyl-cis,cis-muconate  (cytosol)
   Genes: NODE_1_2214912_2216345
Subsystem: 2-aminophenol degradation

1. 3alpha-Hydroxy-5beta-cholanate:NAD+ oxidoreductase, EC 1.1.1.52
   NAD + Lithocholate <-> H+ + NADH + 3-Oxo-5beta-cholanate  (cytosol)
   Genes: NODE_1_54150_55727
2. 3alpha-hydroxycholanate dehydrogenase (NAD+) utilizing DCA, EC 1.1.1.52
   NAD + Deoxycholate <-> H+ + NADH + (5beta,12alpha)-12-hydroxy-3-oxocholan-24-oate  (cytosol)
   Genes: NODE_1_54150_55727
Subsystem: ISOBILE-BIOSYN